One subsystem of iAM388 (Fxe/biomodels), a genome-scale metabolic model of Campylobacter jejuni subsp. jejuni NCTC 11168 = ATCC 700819: 3 reactions and 4 genes.
The model file names no subsystems; reactions are grouped by the subsystem or pathway that their identifiers have in BiGG, VMH, KEGG or MetaCyc, so a group may be only a fragment of its pathway.

reaction | equation | compartment | EC | gene rule | PMID
Catalase | 2 Hydrogen peroxide → 2 H2O + O2 | several | 1.11.1.21, 1.11.1.6 | katA | -
Cytochrome c peroxidase | 2 Ferrocytochrome c-553 + 2 H+ + Hydrogen peroxide → 2 Ferricytochrome c-553 + 2 H2O | several | 1.11.1.5 | Cj0020c or Cj0358 | -
Superoxide dismutase | 2 H+ + 2 o2- → Hydrogen peroxide + O2 | several | 1.15.1.1 | sodB | -

Genes: katA, Cj0020c, Cj0358, sodB

Subsystem: ROS Detoxification